A KEGG organism pathway
Organism: Leifsonia xyli subsp. cynodontis DSM 46306 (Prokaryotes > Bacteria > Actinomycetota > Leifsonia)
Derived from the reference map by orthology, which does not show that the pathway is active here.

Reaction sequence 1
1) 5-Phospho-alpha-D-ribose 1-diphosphate <=> 1-(5-Phospho-D-ribosyl)-ATP. 1-(5-Phospho-D-ribosyl)-ATP + Diphosphate <=> ATP + 5-Phospho-alpha-D-ribose 1-diphosphate (R01071, EC 2.4.2.17). Catalysed by ATP phosphoribosyltransferase: O159_12280.
2) 1-(5-Phospho-D-ribosyl)-ATP => Phosphoribosyl-AMP. 1-(5-Phospho-D-ribosyl)-ATP + H2O <=> Phosphoribosyl-AMP + Diphosphate (R04035, EC 3.6.1.31). Catalysed by phosphoribosyl-ATP pyrophosphohydrolase: O159_12270.
3) Phosphoribosyl-AMP => 5-(5-Phospho-D-ribosylaminoformimino)-1-(5-phosphoribosyl)-imidazole-4-carboxamide. Phosphoribosyl-AMP + H2O <=> 5-(5-Phospho-D-ribosylaminoformimino)-1-(5-phosphoribosyl)-imidazole-4-carboxamide (R04037, EC 3.5.4.19). Catalysed by phosphoribosyl-AMP cyclohydrolase: O159_12300.
4) 5-(5-Phospho-D-ribosylaminoformimino)-1-(5-phosphoribosyl)-imidazole-4-carboxamide <=> N-(5'-Phospho-D-1'-ribulosylformimino)-5-amino-1-(5''-phospho-D-ribosyl)-4-imidazolecarboxamide (R04640, EC 5.3.1.16). Catalysed by phosphoribosyl isomerase A: O159_17560.
5) N-(5'-Phospho-D-1'-ribulosylformimino)-5-amino-1-(5''-phospho-D-ribosyl)-4-imidazolecarboxamide => D-erythro-1-(Imidazol-4-yl)glycerol 3-phosphate. N-(5'-Phospho-D-1'-ribulosylformimino)-5-amino-1-(5''-phospho-D-ribosyl)-4-imidazolecarboxamide + L-Glutamine <=> D-erythro-1-(Imidazol-4-yl)glycerol 3-phosphate + 1-(5'-Phosphoribosyl)-5-amino-4-imidazolecarboxamide + L-Glutamate (R04558, EC 4.3.2.10). Catalysed by imidazole glycerol-phosphate synthase subunit HisF: O159_12290; imidazole glycerol-phosphate synthase subunit HisH: O159_17570.
6) D-erythro-1-(Imidazol-4-yl)glycerol 3-phosphate => 3-(Imidazol-4-yl)-2-oxopropyl phosphate. D-erythro-1-(Imidazol-4-yl)glycerol 3-phosphate <=> 3-(Imidazol-4-yl)-2-oxopropyl phosphate + H2O (R03457, EC 4.2.1.19). Catalysed by imidazoleglycerol-phosphate dehydratase: O159_17580.
7) 3-(Imidazol-4-yl)-2-oxopropyl phosphate <=> L-Histidinol phosphate. L-Histidinol phosphate + 2-Oxoglutarate <=> 3-(Imidazol-4-yl)-2-oxopropyl phosphate + L-Glutamate (R03243, EC 2.6.1.9). Catalysed by histidinol-phosphate aminotransferase: O159_27770, O159_17590.
8) L-Histidinol phosphate => L-Histidinol. L-Histidinol phosphate + H2O <=> L-Histidinol + Orthophosphate (R03013, EC 3.1.3.15). Catalysed by histidinol-phosphatase: O159_09340.
9) L-Histidinol => L-Histidinal. L-Histidinol + NAD+ <=> L-Histidinal + NADH + H+ (R03012, EC 1.1.1.23). Catalysed by histidinol dehydrogenase: O159_16180.
10) L-Histidinal => L-Histidine. L-Histidinal + H2O + NAD+ <=> L-Histidine + NADH + H+ (R01163, EC 1.1.1.23). Catalysed by histidinol dehydrogenase: O159_16180.

Reaction sequence 2 (genes listed for only part of it)
1) L-Histidine => Urocanate. L-Histidine <=> Urocanate + Ammonia (R01168, EC 4.3.1.3). Catalysed by histidine ammonia-lyase: O159_07090.
2) Urocanate => 4-Imidazolone-5-propanoate. 4-Imidazolone-5-propanoate <=> Urocanate + H2O (R02914, EC 4.2.1.49). Catalysed by urocanate hydratase: O159_02160.
3) 4-Imidazolone-5-propanoate => N-Formimino-L-glutamate. Reaction R02288. No gene is listed for this step.
4) N-Formimino-L-glutamate => N-Formyl-L-glutamate. Reaction R02286. No gene is listed for this step.
5) N-Formyl-L-glutamate => L-Glutamate. Reaction R00525. No gene is listed for this step.
  Alternative to steps 4-5: N-Formimino-L-glutamate => L-Glutamate. N-Formimino-L-glutamate + H2O <=> L-Glutamate + Formamide (R02285, EC 3.5.3.8). Catalysed by formiminoglutamase: O159_01560.

Further reactions
  Imidazole-4-acetaldehyde => Imidazole-4-acetate. Imidazole-4-acetaldehyde + NAD+ + H2O <=> Imidazole-4-acetate + NADH + H+ (R04065, EC 1.2.1.3). Catalysed by aldehyde dehydrogenase (NAD+): O159_07860.

Name of this pathway: Histidine metabolism - Leifsonia xyli subsp. cynodontis DSM 46306
KEGG pathway lxy00340
Class: Metabolism > Amino acid metabolism

Modules complete in this genome
  Histidine biosynthesis, PRPP => histidine (M00026)
